One subsystem of SRR9205536.asm1 (Gibbons-Lab/2021_microbiome_course_data), a genome-scale metabolic model of an organism or community that the file does not name: 3 reactions and 5 genes.
The model file names no subsystems; reactions are grouped by the subsystem or pathway that their identifiers have in BiGG, VMH, KEGG or MetaCyc, so a group may be only a fragment of its pathway.

- 2-Oxoglutarate + CoA + Oxidized ferredoxin => H+ + CO2 + Reduced ferredoxin + Succinyl-CoA in the cytosol. 2-oxoglutarate synthase (rev) (EC 1.2.7.3), encoded by k141_47_7 and k141_47_8. MetaNetX MNXR102196.
- ATP + Bicarbonate + Pyruvate => ADP + H+ + Oxaloacetate + Phosphate in the cytosol. Pyruvate carboxylase (EC 6.4.1.1), encoded by k141_13_2. Rhea 20844, 20845; KEGG R00344; MetaNetX MNXR102391.
- Dihydrolipoamide + NAD+ => H+ + Lipoamide + NADH in the cytosol. Pyruvate dehydrogenase (dihydrolipoamide dehydrogenase) reversible (EC 1.8.1.4), encoded by k141_53_81 or k141_61_1. Rhea 33059, 33060; KEGG R01698; MetaNetX MNXR100066.

Genes: k141_47_7, k141_47_8, k141_13_2, k141_53_81, k141_61_1

Subsystem: TCA cycle